One subsystem of Path2Models BMID000000142759, a genome-scale metabolic model of Sarcophilus harrisii: 48 reactions and 40 genes.
The model assigns no subsystems; reactions are grouped by the KEGG pathway of their KEGG reaction, so a group may be only a fragment of its pathway. Arrows are two-way because the pipeline did not curate directions.

1. R08269, EC 1.14.14.1
   Hydroxytamoxifen ⇌ Endoxifen  (intracellular)
   Genes: LOC100918011

2. R08270, EC 1.14.14.1
   H2O + NADP(+) + Endoxifen ⇌ H(+) + dioxygen + NADPH + N-Desmethyltamoxifen  (intracellular)
   Genes: LOC100926939

3. R08274, EC 1.14.14.1
   H2O + NADP(+) + alpha-Hydroxy-N-desmethyltamoxifen ⇌ H(+) + dioxygen + NADPH + N-Desmethyltamoxifen  (intracellular)
   Genes: LOC100918011

4. R08268, EC 1.14.14.1
   tamoxifen ⇌ N-Desmethyltamoxifen  (intracellular)
   Genes: LOC100918011

5. R08272, EC 1.14.14.1
   N-Desmethyltamoxifen ⇌ N,N-Didesmethyltamoxifen  (intracellular)
   Genes: LOC100918011

6. tamoxifen,NADPH:oxygen oxidoreductase (N-oxide-forming), EC 1.14.13.8
   H(+) + H2O + tamoxifen N-oxide + NADP(+) ⇌ H(+) + tamoxifen + dioxygen + NADPH  (intracellular)
   Genes: LOC100918029 or FMO5 or LOC100923433 or LOC100933316 or LOC100933576

7. R08271, EC 1.14.14.1
   H2O + NADP(+) + alpha-Hydroxytamoxifen ⇌ H(+) + tamoxifen + dioxygen + NADPH  (intracellular)
   Genes: LOC100918011

8. R08267, EC 1.14.14.1
   H2O + NADP(+) + Hydroxytamoxifen ⇌ H(+) + tamoxifen + dioxygen + NADPH  (intracellular)
   Genes: LOC100926939

9. R08294, EC 1.14.14.1
   H2O + NADP(+) + 3-Hydroxylidocaine ⇌ H(+) + dioxygen + NADPH + Lidocaine  (intracellular)
   Genes: LOC100918011

10. R08293, EC 1.14.14.1
   Lidocaine ⇌ Monoethylglycinexylidide  (intracellular)
   Genes: LOC100918011

11. R08285, EC 1.14.14.1
   H2O + NADP(+) + 4-Hydroxyifosfamide ⇌ H(+) + dioxygen + ifosfamide + NADPH  (intracellular)
   Genes: LOC100918011 or LOC100931571 or LOC100915447 or LOC100927632 or LOC100928062 or LOC100933766

12. R08286, EC 1.14.14.1
   chloroacetaldehyde + Dechloroethylcyclophosphamide ⇌ ifosfamide  (intracellular)
   Genes: LOC100918011 or LOC100931571

13. R08287, EC 1.14.14.1
   chloroacetaldehyde + 2-Dechloroethylifosfamide ⇌ ifosfamide  (intracellular)
   Genes: LOC100918011 or LOC100931571

14. R08275, EC 1.14.14.1
   H2O + 4-hydroxycyclophosphamide + NADP(+) ⇌ H(+) + cyclophosphamide + dioxygen + NADPH  (intracellular)
   Genes: LOC100918011 or LOC100931571 or LOC100915447 or LOC100927632 or LOC100928062 or LOC100933766

15. R08276, EC 1.14.14.1
   chloroacetaldehyde + Dechloroethylcyclophosphamide ⇌ cyclophosphamide  (intracellular)
   Genes: LOC100918011

16. R03697, EC 1.14.14.1
   codeine(1+) + a reduced flavoprotein + dioxygen ⇌ morphine(1+) + H2O + an oxidized flavoprotein + formaldehyde  (intracellular)
   Genes: LOC100926939

17. R08262, EC 2.4.1.17
   H(+) + UDP + Morphine-3-glucuronide ⇌ morphine(1+) + UDP-alpha-D-glucuronate(3-)  (intracellular)
   Genes: LOC100914496 or LOC100919527

18. R08263, EC 2.4.1.17
   H(+) + UDP + Morphine-6-glucuronide ⇌ morphine(1+) + UDP-alpha-D-glucuronate(3-)  (intracellular)
   Genes: LOC100914496 or LOC100919527

19. R08261, EC 2.4.1.17
   H(+) + Codeine-6-glucuronide + UDP ⇌ codeine(1+) + UDP-alpha-D-glucuronate(3-)  (intracellular)
   Genes: LOC100914496 or LOC100919527

20. R08264, EC 1.14.14.1
   H2O + an oxidized flavoprotein + formaldehyde + Norcodeine ⇌ codeine(1+) + a reduced flavoprotein + dioxygen  (intracellular)
   Genes: LOC100918011

21. R08325, EC 1.14.14.1
   H2O + NADP(+) + 4-OH-VPA ⇌ H(+) + valproate + dioxygen + NADPH  (intracellular)
   Genes: LOC100931571 or LOC100915447 or LOC100927632 or LOC100928062 or LOC100933766 or LOC100916811

22. R08324, EC 1.14.14.1
   valproate ⇌ 4-Ene-VPA  (intracellular)
   Genes: LOC100931571 or LOC100915447 or LOC100927632 or LOC100928062 or LOC100933766 or LOC100916811

23. R08326, EC 1.14.14.1
   H2O + NADP(+) + 5-OH-VPA ⇌ H(+) + valproate + dioxygen + NADPH  (intracellular)
   Genes: LOC100931571 or LOC100915447 or LOC100927632 or LOC100928062 or LOC100933766 or LOC100916811

24. R08327, EC 1.14.14.1
   H2O + NADP(+) + 3-OH-VPA ⇌ H(+) + valproate + dioxygen + NADPH  (intracellular)
   Genes: LOC100916811

25. R08312, EC 1.14.14.1
   H2O + NADP(+) + Carbamazepine-10,11-epoxide ⇌ H(+) + dioxygen + carbamazepine + NADPH  (intracellular)
   Genes: LOC100918011 or LOC100915447 or LOC100927632 or LOC100928062 or LOC100933766

26. R08313, EC 1.14.14.1
   H2O + NADP(+) + 3-Hydroxycarbamazepine ⇌ H(+) + dioxygen + carbamazepine + NADPH  (intracellular)
   Genes: LOC100918011 or LOC100931571

27. Citalopram:oxygen oxidoreductase(deaminating)(flavin-containing), EC 1.4.3.4
   H2O + dioxygen + Citalopram ⇌ hydrogen peroxide + Citalopram aldehyde + dimethylaminium  (intracellular)
   Genes: LOC100919856 or MAOA

28. Demethylcitalopram:oxygen oxidoreductase(deaminating)(flavin-containing), EC 1.4.3.4
   H2O + dioxygen + Demethylcitalopram ⇌ hydrogen peroxide + methylammonium + Citalopram aldehyde  (intracellular)
   Genes: LOC100919856 or MAOA

29. didemethylcitalopram:oxygen oxidoreductase(deaminating)(flavin-containing), EC 1.4.3.4
   H2O + dioxygen + Didemethylcitalopram ⇌ NH4(+) + hydrogen peroxide + Citalopram aldehyde  (intracellular)
   Genes: LOC100919856 or MAOA

30. citalopram aldehyde:oxygen oxidoreductase, EC 1.2.3.1
   H2O + Citalopram aldehyde + dioxygen ⇌ H(+) + hydrogen peroxide + Citalopram propionic acid  (intracellular)
   Genes: AOX1 or LOC100924119 or LOC100929481

31. R08303, EC 1.14.14.1
   H(+) + dioxygen + felbamate + NADPH ⇌ p-Hydroxyfelbamate + H2O + NADP(+)  (intracellular)
   Genes: LOC100918011 or 100915303

32. carboxyphosphamide:NADP+ oxidoreductase, EC 1.2.1.5
   H2O + Aldophosphamide + NADP(+) ⇌ H(+) + H(+) + NADPH + Carboxyphosphamide  (intracellular)
   Genes: ALDH1A3 or ALDH3A1

33. carboxyphosphamide:NAD+ oxidoreductase, EC 1.2.1.5
   H2O + Aldophosphamide + NAD(+) ⇌ H(+) + H(+) + NADH(2-) + Carboxyphosphamide  (intracellular)
   Genes: ALDH1A3 or ALDH3A1

34. alcophosphamide:NAD+ oxidoreductase, EC 1.1.1.1
   H(+) + NADH(2-) + Aldophosphamide ⇌ Alcophosphamide + NAD(+)  (intracellular)
   Genes: LOC100920753 or LOC100921013 or LOC100926600

35. 2-phenyl-1,3-propanediol monocarbamate:NAD+ oxidoreductase, EC 1.1.1.1
   H(+) + NADH(2-) + 3-Carbamoyl-2-phenylpropionaldehyde ⇌ 2-Phenyl-1,3-propanediol monocarbamate + NAD(+)  (intracellular)
   Genes: LOC100920753 or LOC100921013 or LOC100926600

36. 4-hydroxy-5-phenyltetrahydro-1,3-oxazin-2-one:NAD+ oxidoreductase, EC 1.1.1.1
   H(+) + NADH(2-) + 5-Phenyl-1,3-oxazinane-2,4-dione ⇌ 4-Hydroxy-5-phenyltetrahydro-1,3-oxazin-2-one + NAD(+)  (intracellular)
   Genes: LOC100920753 or LOC100921013 or LOC100926600

37. 3-carbamoyl-2-phenylpropionaldehyde:NAD+ oxidoreductase, EC 1.2.1.5
   H2O + 3-Carbamoyl-2-phenylpropionaldehyde + NAD(+) ⇌ H(+) + H(+) + NADH(2-) + 3-Carbamoyl-2-phenylpropionic acid  (intracellular)
   Genes: ALDH1A3 or ALDH3A1

38. R08304, EC 1.14.14.1
   H2O + NADP(+) + 2-Hydroxyfelbamate ⇌ H(+) + dioxygen + felbamate + NADPH  (intracellular)
   Genes: LOC100918011 or 100915303

39. R08277, EC 1.14.14.1
   4-hydroxycyclophosphamide ⇌ 4-Ketocyclophosphamide  (intracellular)
   Genes: LOC100918011

40. 4-glutathionyl cyclophosphamide hydrolase, EC 2.5.1.18
   H2O + 4-Glutathionyl cyclophosphamide ⇌ Aldophosphamide + glutathione  (intracellular)
   Genes: LOC100913363 or GSTK1 or GSTP1 or MGST1 or LOC100926310 or GSTA1 or LOC100926836 or LOC100927091 or LOC100927692 or LOC100927944 or MGST2 or GSTT2B or MGST3 or GSTO1

41. R08339, EC 1.14.14.1
   2-Ethylidene-1,5-dimethyl-3,3-diphenylpyrrolidine ⇌ Methadone  (intracellular)
   Genes: LOC100918011

42. R08341, EC 1.14.14.1
   LAAM ⇌ nor-LAAM  (intracellular)
   Genes: LOC100918011

43. R08342, EC 1.14.14.1
   nor-LAAM ⇌ dinor-LAAM  (intracellular)
   Genes: LOC100918011

44. R08318, EC 1.14.14.1
   2-Hydroxycarbamazepine ⇌ 2-Hydroxyiminostilbene  (intracellular)
   Genes: LOC100918011

45. R08340, EC 1.14.14.1
   2-Ethylidene-1,5-dimethyl-3,3-diphenylpyrrolidine ⇌ 2-Ethyl-5-methyl-3,3-diphenyl-1-pyrroline  (intracellular)
   Genes: LOC100918011

46. R08344, EC 1.14.14.1
   Citalopram N-oxide ⇌ Citalopram  (intracellular)
   Genes: LOC100926939

47. R08343, EC 1.14.14.1
   Citalopram ⇌ Demethylcitalopram  (intracellular)
   Genes: LOC100918011 or LOC100915447 or LOC100927632 or LOC100928062 or LOC100933766 or LOC100926939

48. R08345, EC 1.14.14.1
   Demethylcitalopram ⇌ Didemethylcitalopram  (intracellular)
   Genes: LOC100926939

Genes: ALDH1A3, ALDH3A1, LOC100918029, FMO5, LOC100923433, LOC100933316, LOC100933576, LOC100918011, LOC100926939, LOC100931571, LOC100915447, LOC100927632, LOC100928062, LOC100933766, LOC100913363, GSTK1, GSTP1, MGST1, LOC100926310, GSTA1, LOC100926836, LOC100927091, LOC100927692, LOC100927944, MGST2, GSTT2B, MGST3, GSTO1, LOC100920753, LOC100921013, LOC100926600, LOC100914496, LOC100919527, LOC100916811, LOC100919856, MAOA, AOX1, LOC100924119, LOC100929481, 100915303

Subsystem: Drug metabolism - cytochrome P450